A KEGG organism pathway
Organism: Thalassotalea nanhaiensis (Prokaryotes > Bacteria > other Gammaproteobacteria > Thalassotalea)
Derived from the reference map by orthology, which does not show that the pathway is active here.
Only part of this genome's gene assignments is listed here.

Reaction sequence 1:
1) beta-D-Glucose 6-phosphate <=> D-Glucono-1,5-lactone 6-phosphate. beta-D-Glucose 6-phosphate + NADP+ <=> D-Glucono-1,5-lactone 6-phosphate + NADPH + H+ (R02736, EC 1.1.1.363, 1.1.1.49). Catalysed by glucose-6-phosphate 1-dehydrogenase: zwf (RI845_09660). Alternatively: beta-D-Glucose 6-phosphate + NAD+ <=> D-Glucono-1,5-lactone 6-phosphate + NADH + H+ (R10907, EC 1.1.1.363). Catalysed by glucose-6-phosphate 1-dehydrogenase: zwf.
2) D-Glucono-1,5-lactone 6-phosphate <=> 6-Phospho-D-gluconate. D-Glucono-1,5-lactone 6-phosphate + H2O <=> 6-Phospho-D-gluconate (R02035, EC 3.1.1.31). Catalysed by 6-phosphogluconolactonase: pgl (RI845_09655).
3) 6-Phospho-D-gluconate <=> D-Ribulose 5-phosphate. 6-Phospho-D-gluconate + NADP+ <=> D-Ribulose 5-phosphate + CO2 + NADPH + H+ (R01528, EC 1.1.1.44). Catalysed by 6-phosphogluconate dehydrogenase: gndA (RI845_09630). Alternatively: 6-Phospho-D-gluconate + NAD+ <=> D-Ribulose 5-phosphate + CO2 + NADH + H+ (R10221, EC 1.1.1.343). Catalysed by 6-phosphogluconate dehydrogenase: gndA.
4) D-Ribulose 5-phosphate <=> D-Xylulose 5-phosphate (R01529, EC 5.1.3.1). Catalysed by ribulose-phosphate 3-epimerase: rpe (RI845_01695).
5) From the product of step 3: D-Ribulose 5-phosphate <=> D-Ribose 5-phosphate. D-Ribose 5-phosphate <=> D-Ribulose 5-phosphate (R01056, EC 5.3.1.6). Catalysed by ribose 5-phosphate isomerase A: rpiA (RI845_14585).
6) D-Ribose 5-phosphate + D-Xylulose 5-phosphate <=> Sedoheptulose 7-phosphate + D-Glyceraldehyde 3-phosphate. Sedoheptulose 7-phosphate + D-Glyceraldehyde 3-phosphate <=> D-Ribose 5-phosphate + D-Xylulose 5-phosphate (R01641, EC 2.2.1.1). Catalysed by transketolase: tkt (RI845_06080), tkt (RI845_16320).
7) Sedoheptulose 7-phosphate + D-Glyceraldehyde 3-phosphate <=> D-Erythrose 4-phosphate + D-Fructose 6-phosphate (R08575, EC 2.2.1.2). Catalysed by transaldolase: tal (RI845_14785).
8) D-Erythrose 4-phosphate + D-Xylulose 5-phosphate <=> D-Fructose 6-phosphate + D-Glyceraldehyde 3-phosphate. D-Fructose 6-phosphate + D-Glyceraldehyde 3-phosphate <=> D-Erythrose 4-phosphate + D-Xylulose 5-phosphate (R01067, EC 2.2.1.1). Catalysed by transketolase: tkt.
9) D-Fructose 6-phosphate <=> alpha-D-Glucose 6-phosphate. alpha-D-Glucose 6-phosphate <=> D-Fructose 6-phosphate (R13199, EC 5.3.1.9). Catalysed by glucose-6-phosphate isomerase: pgi (RI845_05275), pgi (RI845_06445), pgi (RI845_16325).
10) alpha-D-Glucose 6-phosphate <=> beta-D-Glucose 6-phosphate (R02739, EC 5.3.1.9). Catalysed by glucose-6-phosphate isomerase: pgi.

Reaction sequence 2 (genes listed for only part of it):
1) Oxaloacetate + Propanoyl-CoA <=> 2-Methylcitrate. 2-Methylcitrate + CoA <=> Propanoyl-CoA + Oxaloacetate + H2O (R00931, EC 2.3.3.5). Catalysed by 2-methylcitrate synthase: prpC (RI845_07845).
2) 2-Methylcitrate <=> 2-Methyl-trans-aconitate. 2-Methylcitrate <=> 2-Methyl-trans-aconitate + H2O (R11263, EC 4.2.1.117). Catalysed by 2-methylcitrate dehydratase (2-methyl-trans-aconitate forming): acnD (RI845_07850).
3) 2-Methyl-trans-aconitate <=> (Z)-But-2-ene-1,2,3-tricarboxylate (R11264, EC 5.3.3.-). Catalysed by 2-methylaconitate isomerase: prpF (RI845_07855).
4) (Z)-But-2-ene-1,2,3-tricarboxylate <=> (2S,3R)-3-Hydroxybutane-1,2,3-tricarboxylate. (2S,3R)-3-Hydroxybutane-1,2,3-tricarboxylate <=> (Z)-But-2-ene-1,2,3-tricarboxylate + H2O (R04425, EC 4.2.1.99). Catalysed by aconitate hydratase 2 / 2-methylisocitrate dehydratase: acnB (RI845_16100).
5) (2S,3R)-3-Hydroxybutane-1,2,3-tricarboxylate <=> Succinate. (2S,3R)-3-Hydroxybutane-1,2,3-tricarboxylate <=> Pyruvate + Succinate (R00409, EC 4.1.3.30). Catalysed by methylisocitrate lyase: prpB (RI845_07840).
6) Succinate <=> Fumarate. Quinone + Succinate <=> Hydroquinone + Fumarate (R02164, EC 1.3.5.1). Catalysed by succinate dehydrogenase flavoprotein subunit: sdhA (RI845_08440); succinate dehydrogenase cytochrome b subunit: sdhC (RI845_08430); succinate dehydrogenase membrane anchor subunit: sdhD (RI845_08435).
7) Fumarate <=> (S)-Malate. Reaction R01082.
8) (S)-Malate <=> Oxaloacetate. (S)-Malate + NAD+ <=> Oxaloacetate + NADH + H+ (R00342, EC 1.1.1.37). Catalysed by malate dehydrogenase: mdh (RI845_03950).

Reaction sequence 3 (genes listed for only part of it):
1) Sulfate <=> Adenylyl sulfate. ATP + Sulfate <=> Diphosphate + Adenylyl sulfate (R00529, EC 2.7.7.4). Catalysed by sulfate adenylyltransferase subunit 1: cysN (RI845_05570); sulfate adenylyltransferase subunit 2: cysD (RI845_05565).
2) Adenylyl sulfate <=> 3'-Phosphoadenylyl sulfate. ATP + Adenylyl sulfate <=> ADP + 3'-Phosphoadenylyl sulfate (R00509, EC 2.7.1.25). Catalysed by adenylylsulfate kinase: cysC (RI845_05580).
3) 3'-Phosphoadenylyl sulfate <=> Sulfite. Reaction R02021.
4) Sulfite <=> Hydrogen sulfide. Hydrogen sulfide + 3 NADP+ + 3 H2O <=> Sulfite + 3 NADPH + 3 H+ (R00858, EC 1.8.1.2). Catalysed by sulfite reductase (NADPH) hemoprotein beta-component: cysI (RI845_03585).

Reaction sequence 4:
1) Nitrate => Nitrite. Nitrite + Acceptor + H2O <=> Nitrate + Reduced acceptor (R00798, EC 1.7.99.-). Catalysed by nitrate reductase (cytochrome): napA (RI845_14835). Alternatively: 2 Ferrocytochrome + Nitrate <=> 2 Ferricytochrome + Nitrite + H2O (R03071, EC 1.9.6.1). Catalysed by nitrate reductase (cytochrome): napA.
2) Nitrite <=> Ammonia. Ammonia + 3 NAD+ + 2 H2O <=> Nitrite + 3 NADH + 3 H+ (R00787, EC 1.7.1.15). Catalysed by nitrite reductase (NADH) large subunit: nirB (RI845_16915); nitrite reductase (NADH) small subunit: nirD (RI845_16910).

Reaction sequence 5 (genes listed for only part of it):
1) CO2 + D-Ribulose 1,5-bisphosphate <=> 3-Phospho-D-glycerate. Reaction R00024.
2) 3-Phospho-D-glycerate <=> 3-Phospho-D-glyceroyl phosphate. Reaction R01512.
3) 3-Phospho-D-glyceroyl phosphate <=> D-Glyceraldehyde 3-phosphate. Reaction R01061 or R01063.
4) D-Glyceraldehyde 3-phosphate <=> Glycerone phosphate (R01015, EC 5.3.1.1). Catalysed by triosephosphate isomerase (TIM): tpiA (RI845_07330).
5) D-Glyceraldehyde 3-phosphate + Glycerone phosphate <=> D-Fructose 1,6-bisphosphate. D-Fructose 1,6-bisphosphate <=> Glycerone phosphate + D-Glyceraldehyde 3-phosphate (R01068, EC 4.1.2.13). Catalysed by fructose-bisphosphate aldolase, class II: fba (RI845_06065).
6) D-Fructose 1,6-bisphosphate <=> D-Fructose 6-phosphate. D-Fructose 1,6-bisphosphate + H2O <=> D-Fructose 6-phosphate + Orthophosphate (R00762, EC 3.1.3.11). Catalysed by fructose-1,6-bisphosphatase I: RI845_03670.
7) D-Fructose 6-phosphate + D-Glyceraldehyde 3-phosphate <=> D-Erythrose 4-phosphate + D-Xylulose 5-phosphate. Reaction R01067 (tkt), as in step 8 of reaction sequence 1.
8) D-Erythrose 4-phosphate + Glycerone phosphate <=> Sedoheptulose 1,7-bisphosphate. Sedoheptulose 1,7-bisphosphate <=> Glycerone phosphate + D-Erythrose 4-phosphate (R01829, EC 4.1.2.13). Catalysed by fructose-bisphosphate aldolase, class II: fba.
9) From the product of step 7: D-Erythrose 4-phosphate + D-Fructose 6-phosphate <=> Sedoheptulose 7-phosphate + D-Glyceraldehyde 3-phosphate. Reaction R08575 (tal), as in step 7 of reaction sequence 1.
10) From the product of step 8: Sedoheptulose 1,7-bisphosphate <=> Sedoheptulose 7-phosphate. Reaction R01845.
11) Sedoheptulose 7-phosphate + D-Glyceraldehyde 3-phosphate <=> D-Ribose 5-phosphate + D-Xylulose 5-phosphate. Reaction R01641 (tkt), as in step 6 of reaction sequence 1.
12) D-Ribose 5-phosphate <=> D-Ribulose 5-phosphate. Reaction R01056 (rpiA), as in step 5 of reaction sequence 1.
13) From the product of step 11: D-Xylulose 5-phosphate <=> D-Ribulose 5-phosphate. Reaction R01529 (rpe), as in step 4 of reaction sequence 1.
14) D-Ribulose 5-phosphate <=> D-Ribulose 1,5-bisphosphate. Reaction R01523.

Reaction sequence 6 (genes listed for only part of it):
1) S,S-Dimethyl-beta-propiothetin <=> 3-(Methylthio)propanoate. Reaction R10333.
2) 3-(Methylthio)propanoate <=> 3-(Methylthio)propanoyl-CoA. ATP + 3-(Methylthio)propanoate + CoA <=> AMP + Diphosphate + 3-(Methylthio)propanoyl-CoA (R10820, EC 6.2.1.44). Catalysed by 3-(methylthio)propionyl---CoA ligase: RI845_00110.
3) 3-(Methylthio)propanoyl-CoA <=> 3-(Methylthio)acryloyl-CoA. 3-(Methylthio)propanoyl-CoA + Acceptor <=> 3-(Methylthio)acryloyl-CoA + Reduced acceptor (R11130, EC 1.3.99.41). Catalysed by 3-(methylsulfanyl)propanoyl-CoA dehydrogenase: RI845_01465.
4) 3-(Methylthio)acryloyl-CoA <=> Methanethiol + Acetaldehyde. Reaction R10936.

Further reactions:
Acetyl-CoA <=> Malonyl-CoA. ATP + Acetyl-CoA + HCO3- <=> ADP + Orthophosphate + Malonyl-CoA (R00742, EC 6.4.1.2). Catalysed by acetyl-CoA carboxylase, biotin carboxylase subunit: accC (RI845_02715); acetyl-CoA carboxylase carboxyl transferase subunit beta: accD (RI845_13090); acetyl-CoA carboxylase biotin carboxyl carrier protein: accB (RI845_02720).
3-Hydroxypropionyl-CoA <=> Propenoyl-CoA. 3-Hydroxypropionyl-CoA <=> Propenoyl-CoA + H2O (R03045, EC 4.2.1.17). Catalysed by 3-hydroxyacyl-CoA dehydrogenase / enoyl-CoA hydratase / 3-hydroxybutyryl-CoA epimerase: fadJ (RI845_05335); 3-hydroxyacyl-CoA dehydrogenase / enoyl-CoA hydratase / 3-hydroxybutyryl-CoA epimerase / enoyl-CoA isomerase: fadB (RI845_03605).
L-erythro-3-Methylmalyl-CoA <=> 2-Methylfumaryl-CoA. L-erythro-3-Methylmalyl-CoA <=> 2-Methylfumaryl-CoA + H2O (R05076, EC 4.2.1.148). Catalysed by 2-methylfumaryl-CoA hydratase: RI845_01140.
Crotonoyl-CoA <=> (S)-3-Hydroxybutanoyl-CoA. (S)-3-Hydroxybutanoyl-CoA <=> Crotonoyl-CoA + H2O (R03026, EC 4.2.1.17). Catalysed by 3-hydroxyacyl-CoA dehydrogenase / enoyl-CoA hydratase / 3-hydroxybutyryl-CoA epimerase: fadJ; 3-hydroxyacyl-CoA dehydrogenase / enoyl-CoA hydratase / 3-hydroxybutyryl-CoA epimerase / enoyl-CoA isomerase: fadB.
(S)-3-Hydroxybutanoyl-CoA <=> Acetoacetyl-CoA. (S)-3-Hydroxybutanoyl-CoA + NAD+ <=> Acetoacetyl-CoA + NADH + H+ (R01975, EC 1.1.1.35). Catalysed by 3-hydroxyacyl-CoA dehydrogenase / enoyl-CoA hydratase / 3-hydroxybutyryl-CoA epimerase: fadJ; 3-hydroxyacyl-CoA dehydrogenase / enoyl-CoA hydratase / 3-hydroxybutyryl-CoA epimerase / enoyl-CoA isomerase: fadB.
Acetoacetyl-CoA <=> Acetyl-CoA. 2 Acetyl-CoA <=> CoA + Acetoacetyl-CoA (R00238, EC 2.3.1.16, 2.3.1.9). Catalysed by acetyl-CoA C-acetyltransferase: RI845_06995; acetyl-CoA acyltransferase: fadA (RI845_03610), fadI (RI845_05330).
gamma-Oxalocrotonate <=> 2-Hydroxy-2,4-pentadienoate. gamma-Oxalocrotonate <=> 2-Hydroxy-2,4-pentadienoate + CO2 (R02602, EC 4.1.1.77). Catalysed by 2-oxo-3-hexenedioate decarboxylase: RI845_05130.
2-Hydroxy-2,4-pentadienoate <=> 4-Hydroxy-2-oxopentanoate. 2-Hydroxy-2,4-pentadienoate + H2O <=> 4-Hydroxy-2-oxopentanoate (R02601, EC 4.2.1.80). Catalysed by 2-keto-4-pentenoate hydratase: RI845_05115.
4-Hydroxy-2-oxopentanoate <=> Pyruvate + Acetaldehyde. Acetaldehyde + Pyruvate <=> 4-Hydroxy-2-oxopentanoate (R00750, EC 4.1.3.39). Catalysed by 4-hydroxy 2-oxovalerate aldolase: dmpG (RI845_05125).
Acetaldehyde <=> Acetyl-CoA. Acetaldehyde + CoA + NAD+ <=> Acetyl-CoA + NADH + H+ (R00228, EC 1.2.1.10). Catalysed by acetaldehyde dehydrogenase: RI845_05120.
2-Oxo-5-methyl-cis-muconate <=> 2-Hydroxy-cis-hex-2,4-dienoate. 2-Oxo-5-methyl-cis-muconate <=> 2-Hydroxy-cis-hex-2,4-dienoate + CO2 (R05374, EC 4.1.1.77). Catalysed by 2-oxo-3-hexenedioate decarboxylase: RI845_05130.
Pyruvate <=> Phosphoenolpyruvate. ATP + Pyruvate + H2O <=> AMP + Phosphoenolpyruvate + Orthophosphate (R00199, EC 2.7.9.2). Catalysed by pyruvate, water dikinase: ppsA (RI845_09080).
Succinate <=> Succinyl-CoA. ATP + Succinate + CoA <=> ADP + Orthophosphate + Succinyl-CoA (R00405, EC 6.2.1.5). Catalysed by succinyl-CoA synthetase alpha subunit: sucD (RI845_08475); succinyl-CoA synthetase beta subunit: sucC (RI845_08470).
Isocitrate <=> cis-Aconitate. Isocitrate <=> cis-Aconitate + H2O (R01900, EC 4.2.1.3). Catalysed by aconitate hydratase 2 / 2-methylisocitrate dehydratase: acnB.
cis-Aconitate <=> Citrate. Citrate <=> cis-Aconitate + H2O (R01325, EC 4.2.1.3). Catalysed by aconitate hydratase 2 / 2-methylisocitrate dehydratase: acnB.
Oxaloacetate + Acetyl-CoA <=> Citrate. Citrate + CoA <=> Acetyl-CoA + H2O + Oxaloacetate (R00351, EC 2.3.3.5). Catalysed by 2-methylcitrate synthase: prpC.
2-Oxoglutarate <=> L-Glutamate. L-Glutamate + NADP+ + H2O <=> 2-Oxoglutarate + Ammonia + NADPH + H+ (R00248, EC 1.4.1.13). Catalysed by glutamate synthase (NADPH) large chain: gltB (RI845_03815).
5-Aminopentanoate <=> 5-Oxopentanoate. 5-Aminopentanoate + 2-Oxoglutarate <=> 5-Oxopentanoate + L-Glutamate (R02274, EC 2.6.1.48). Catalysed by 4-aminobutyrate aminotransferase / (S)-3-amino-2-methylpropionate transaminase / 5-aminovalerate transaminase: gabT (RI845_01685).
Glutaryl-CoA <=> Crotonoyl-CoA. Glutaryl-CoA + Electron-transferring flavoprotein <=> Crotonoyl-CoA + Reduced electron-transferring flavoprotein + CO2 (R02488, EC 1.3.8.6). Catalysed by glutaryl-CoA dehydrogenase: RI845_14660.
Glycine <=> L-Serine. 5,10-Methylenetetrahydrofolate + Glycine + H2O <=> Tetrahydrofolate + L-Serine (R00945, EC 2.1.2.1). Catalysed by glycine hydroxymethyltransferase: glyA (RI845_04810).
Hydroxypyruvate <=> D-Glycerate. D-Glycerate + NAD+ <=> Hydroxypyruvate + NADH + H+ (R01388, EC 1.1.1.29). Catalysed by glycerate dehydrogenase: RI845_15165.
D-Glycerate <=> 2-Phospho-D-glycerate. D-Glycerate + ATP <=> 2-Phospho-D-glycerate + ADP (R08572, EC 2.7.1.165). Catalysed by glycerate 2-kinase: RI845_18135.
2-Phospho-D-glycerate <=> Phosphoenolpyruvate. 2-Phospho-D-glycerate <=> Phosphoenolpyruvate + H2O (R00658, EC 4.2.1.11). Catalysed by enolase 1/2/3: eno (RI845_04565).
5-Carboxy-2-pentenoyl-CoA <=> (3S)-3-Hydroxyadipyl-CoA. 5-Carboxy-2-pentenoyl-CoA + H2O <=> (3S)-3-Hydroxyadipyl-CoA (R06942, EC 4.2.1.17). Catalysed by 3-hydroxyacyl-CoA dehydrogenase / enoyl-CoA hydratase / 3-hydroxybutyryl-CoA epimerase: fadJ; 3-hydroxyacyl-CoA dehydrogenase / enoyl-CoA hydratase / 3-hydroxybutyryl-CoA epimerase / enoyl-CoA isomerase: fadB.
(3S)-3-Hydroxyadipyl-CoA <=> 3-Oxoadipyl-CoA. (3S)-3-Hydroxyadipyl-CoA + NAD+ <=> 3-Oxoadipyl-CoA + NADH + H+ (R06941, EC 1.1.1.35). Catalysed by 3-hydroxyacyl-CoA dehydrogenase / enoyl-CoA hydratase / 3-hydroxybutyryl-CoA epimerase: fadJ; 3-hydroxyacyl-CoA dehydrogenase / enoyl-CoA hydratase / 3-hydroxybutyryl-CoA epimerase / enoyl-CoA isomerase: fadB.
3-Oxoadipyl-CoA <=> Succinyl-CoA. Succinyl-CoA + Acetyl-CoA <=> CoA + 3-Oxoadipyl-CoA (R00829, EC 2.3.1.16). Catalysed by acetyl-CoA acyltransferase: fadA, fadI.
Acetyl phosphate <=> Acetyl-CoA. Acetyl-CoA + Orthophosphate <=> CoA + Acetyl phosphate (R00230, EC 2.3.1.8). Catalysed by phosphate acetyltransferase: pta (RI845_11490).
Acetate <=> Acetyl-CoA. ATP + Acetate + CoA <=> AMP + Diphosphate + Acetyl-CoA (R00235, EC 6.2.1.1). Catalysed by acetyl-CoA synthetase: acs (RI845_00625), acs (RI845_04915).
10-Formyltetrahydrofolate <=> 5,10-Methenyltetrahydrofolate. 5,10-Methenyltetrahydrofolate + H2O <=> 10-Formyltetrahydrofolate + H+ (R01655, EC 3.5.4.9). Catalysed by methylenetetrahydrofolate dehydrogenase (NADP+) / methenyltetrahydrofolate cyclohydrolase: folD (RI845_13020), folD (RI845_15265).
5,10-Methenyltetrahydrofolate <=> 5,10-Methylenetetrahydrofolate. 5,10-Methylenetetrahydrofolate + NADP+ <=> 5,10-Methenyltetrahydrofolate + NADPH (R01220, EC 1.5.1.5). Catalysed by methylenetetrahydrofolate dehydrogenase (NADP+) / methenyltetrahydrofolate cyclohydrolase: folD.
5,10-Methylenetetrahydrofolate <=> 5-Methyltetrahydrofolate. 5-Methyltetrahydrofolate + NAD+ <=> 5,10-Methylenetetrahydrofolate + NADH + H+ (R07168, EC 1.5.1.54). Catalysed by methylenetetrahydrofolate reductase (NADH): metF (RI845_01225).
(2R)-3-Sulfolactate <=> 3-Sulfopyruvate. (2R)-3-Sulfolactate + NAD+ <=> 3-Sulfopyruvate + NADH + H+ (R07136, EC 1.1.1.37). Catalysed by malate dehydrogenase: mdh.
L-Aspartate <=> 4-Phospho-L-aspartate. ATP + L-Aspartate <=> ADP + 4-Phospho-L-aspartate (R00480, EC 2.7.2.4). Catalysed by aspartate kinase: lysC (RI845_10400); bifunctional aspartokinase / homoserine dehydrogenase 1: thrA (RI845_15210); bifunctional aspartokinase / homoserine dehydrogenase 2: metL (RI845_01220).
2-Dehydro-3-deoxy-D-gluconate <=> 2-Dehydro-3-deoxy-6-phospho-D-gluconate. ATP + 2-Dehydro-3-deoxy-D-gluconate <=> ADP + 2-Dehydro-3-deoxy-6-phospho-D-gluconate (R01541, EC 2.7.1.45). Catalysed by 2-dehydro-3-deoxygluconokinase: RI845_18420.
3-Oxopropanoate <=> Acetyl-CoA. 3-Oxopropanoate + CoA + NAD+ <=> Acetyl-CoA + CO2 + NADH + H+ (R00705, EC 1.2.1.18, 1.2.1.27). Catalysed by malonate-semialdehyde dehydrogenase (acetylating) / methylmalonate-semialdehyde dehydrogenase: RI845_01480.
3-Oxopropanoate <=> Acetyl-CoA. 3-Oxopropanoate + CoA + NADP+ <=> Acetyl-CoA + CO2 + NADPH + H+ (R00706, EC 1.2.1.18). Catalysed by malonate-semialdehyde dehydrogenase (acetylating) / methylmalonate-semialdehyde dehydrogenase: RI845_01480.
6-Phospho-D-gluconate <=> 2-Dehydro-3-deoxy-6-phospho-D-gluconate. 6-Phospho-D-gluconate <=> 2-Dehydro-3-deoxy-6-phospho-D-gluconate + H2O (R02036, EC 4.2.1.12). Catalysed by phosphogluconate dehydratase: edd (RI845_09650).
Oxaloacetate <=> Phosphoenolpyruvate. ATP + Oxaloacetate <=> ADP + Phosphoenolpyruvate + CO2 (R00341, EC 4.1.1.49). Catalysed by phosphoenolpyruvate carboxykinase (ATP): pckA (RI845_18105).
Nitrous oxide <=> Nitrogen. Nitrogen + 2 Ferricytochrome c + H2O <=> Nitrous oxide + 2 Ferrocytochrome c + 2 H+ (R02804, EC 1.7.2.4). Catalysed by nitrous-oxide reductase: nosZ (RI845_02875).
Acetaldehyde <=> Acetate. Acetaldehyde + NAD+ + H2O <=> Acetate + NADH + H+ (R00710, EC 1.2.1.3). Catalysed by aldehyde dehydrogenase (NAD+): RI845_13055.
Glycolaldehyde <=> Glycolate. Glycolaldehyde + NAD+ + H2O <=> Glycolate + NADH + H+ (R01333, EC 1.2.1.21). Catalysed by lactaldehyde dehydrogenase / glycolaldehyde dehydrogenase: aldA (RI845_18400).
Glycolate <=> Glyoxylate. Glycolate + NAD+ <=> Glyoxylate + NADH + H+ (R00717, EC 1.1.1.29). Catalysed by glycerate dehydrogenase: RI845_15165.
(S)-Malate <=> Glyoxylate. (S)-Malate + CoA <=> Acetyl-CoA + H2O + Glyoxylate (R00472, EC 2.3.3.9). Catalysed by malate synthase: RI845_17470.
Pyruvate <=> Phosphoenolpyruvate. ATP + Pyruvate <=> ADP + Phosphoenolpyruvate (R00200, EC 2.7.1.40). Catalysed by pyruvate kinase: pyk (RI845_09670).
Pyruvate <=> Acetyl-CoA. Pyruvate + CoA + NAD+ <=> Acetyl-CoA + CO2 + NADH + H+ (R00209, EC 1.2.1.104). Catalysed by pyruvate dehydrogenase E1 component: aceE (RI845_16145); dihydrolipoyl dehydrogenase: lpdA (RI845_16135); pyruvate dehydrogenase E2 component (dihydrolipoyllysine-residue acetyltransferase): aceF (RI845_16140).
L-Glutamate <=> L-Glutamine. 2 L-Glutamate + NADP+ <=> L-Glutamine + 2-Oxoglutarate + NADPH + H+ (R00114, EC 1.4.1.13). Catalysed by glutamate synthase (NADPH) large chain: gltB.
L-Glutamate <=> 2-Oxoglutarate. L-Glutamate + NAD+ + H2O <=> 2-Oxoglutarate + Ammonia + NADH + H+ (R00243, EC 1.4.1.2). Catalysed by glutamate dehydrogenase: RI845_09340.
2-Oxoglutarate <=> Succinyl-CoA. 2-Oxoglutarate + CoA + NAD+ <=> Succinyl-CoA + CO2 + NADH + H+ (R08549, EC 1.2.1.105). Catalysed by dihydrolipoyl dehydrogenase: lpdA; 2-oxoglutarate dehydrogenase E2 component (dihydrolipoamide succinyltransferase): odhB (RI845_08455).
4-Aminobutanoate <=> Succinate semialdehyde. 4-Aminobutanoate + 2-Oxoglutarate <=> Succinate semialdehyde + L-Glutamate (R01648, EC 2.6.1.19). Catalysed by 4-aminobutyrate aminotransferase / (S)-3-amino-2-methylpropionate transaminase / 5-aminovalerate transaminase: gabT.
L-Glutamate <=> L-Glutamyl-tRNA(Glu). tRNA(Glu) + L-Glutamate + ATP <=> L-Glutamyl-tRNA(Glu) + Diphosphate + AMP (R05578, EC 6.1.1.17). Catalysed by glutamyl-tRNA synthetase: gltX (RI845_12305).
L-Glutamyl-tRNA(Glu) <=> (S)-4-Amino-5-oxopentanoate. L-Glutamyl-tRNA(Glu) + NADPH + H+ <=> (S)-4-Amino-5-oxopentanoate + tRNA(Glu) + NADP+ (R04109, EC 1.2.1.70). Catalysed by glutamyl-tRNA reductase: hemA (RI845_06850).
(S)-4-Amino-5-oxopentanoate <=> 5-Aminolevulinate. 5-Aminolevulinate <=> (S)-4-Amino-5-oxopentanoate (R02272, EC 5.4.3.8). Catalysed by glutamate-1-semialdehyde 2,1-aminomutase: hemL (RI845_16780).
5-Aminolevulinate <=> Porphobilinogen. 2 5-Aminolevulinate <=> Porphobilinogen + 2 H2O (R00036, EC 4.2.1.24). Catalysed by porphobilinogen synthase: hemB (RI845_17670).
Porphobilinogen <=> Hydroxymethylbilane. 4 Porphobilinogen + H2O <=> Hydroxymethylbilane + 4 Ammonia (R00084, EC 2.5.1.61). Catalysed by hydroxymethylbilane synthase: hemC (RI845_01875).
Uroporphyrinogen III <=> Precorrin 2. 2 S-Adenosyl-L-methionine + Uroporphyrinogen III <=> 2 S-Adenosyl-L-homocysteine + Precorrin 2 (R03194, EC 2.1.1.107). Catalysed by uroporphyrin-III C-methyltransferase: cobA (RI845_04745), cobA (RI845_17760).
3-Phospho-D-glycerate <=> 3-Phosphonooxypyruvate. 3-Phospho-D-glycerate + NAD+ <=> 3-Phosphonooxypyruvate + NADH + H+ (R01513, EC 1.1.1.95). Catalysed by D-3-phosphoglycerate dehydrogenase / 2-oxoglutarate reductase: serA (RI845_14590).
D-Lysine <=> 6-Amino-2-oxohexanoate. D-Lysine + 2-Oxo acid <=> 6-Amino-2-oxohexanoate + D-Amino acid (R02851, EC 2.6.1.21). Catalysed by D-alanine transaminase: dat (RI845_05410).
L-Serine <=> O-Acetyl-L-serine. L-Serine + Acetyl-CoA <=> O-Acetyl-L-serine + CoA (R00586, EC 2.3.1.30). Catalysed by serine O-acetyltransferase: cysE (RI845_04770).
Hydrogen sulfide + O-Acetyl-L-serine <=> Acetate + L-Cysteine. O-Acetyl-L-serine + Hydrogen sulfide <=> L-Cysteine + Acetate (R00897, EC 2.5.1.47). Catalysed by cysteine synthase: RI845_01540.
L-Serine <=> 5,10-Methylenetetrahydromethanopterin. L-Serine + 5,6,7,8-Tetrahydromethanopterin <=> 5,10-Methylenetetrahydromethanopterin + Glycine + H2O (R09099, EC 2.1.2.1). Catalysed by glycine hydroxymethyltransferase: glyA.
2-Phospho-D-glycerate <=> 3-Phospho-D-glycerate (R01518, EC 5.4.2.12). Catalysed by 2,3-bisphosphoglycerate-independent phosphoglycerate mutase: gpmI (RI845_18200).
alpha-D-Glucose 6-phosphate <=> beta-D-Fructose 6-phosphate (R02740, EC 5.3.1.9). Catalysed by glucose-6-phosphate isomerase: pgi.
4-Maleylacetoacetate <=> 4-Fumarylacetoacetate (R03181, EC 5.2.1.2). Catalysed by maleylacetoacetate isomerase: maiA (RI845_05865).
Formate <=> CO2. Formate + NAD+ <=> H+ + CO2 + NADH (R00519, EC 1.17.1.9). Catalysed by formate dehydrogenase major subunit: fdhF (RI845_04245).
S-Formylglutathione <=> Formate. S-Formylglutathione + H2O <=> Formate + Glutathione (R00527, EC 3.1.2.12). Catalysed by S-formylglutathione hydrolase: fghA (RI845_00650).
D-Gluconic acid <=> 2-Keto-D-gluconic acid. D-Gluconic acid + FAD <=> 2-Keto-D-gluconic acid + FADH2 (R01741, EC 1.1.99.3). Catalysed by gluconate 2-dehydrogenase gamma chain: RI845_17365.
L-Aspartate 4-semialdehyde <=> (2S,4S)-4-Hydroxy-2,3,4,5-tetrahydrodipicolinate. L-Aspartate 4-semialdehyde + Pyruvate <=> (2S,4S)-4-Hydroxy-2,3,4,5-tetrahydrodipicolinate + H2O (R10147, EC 4.3.3.7). Catalysed by 4-hydroxy-tetrahydrodipicolinate synthase: dapA (RI845_03840), dapA (RI845_16680).
3-Hydroxypimeloyl-CoA <=> 3-Oxopimeloyl-CoA. 3-Hydroxypimeloyl-CoA + NAD+ <=> 3-Oxopimeloyl-CoA + NADH + H+ (R05305, EC 1.1.1.35). Catalysed by 3-hydroxyacyl-CoA dehydrogenase / enoyl-CoA hydratase / 3-hydroxybutyryl-CoA epimerase: fadJ; 3-hydroxyacyl-CoA dehydrogenase / enoyl-CoA hydratase / 3-hydroxybutyryl-CoA epimerase / enoyl-CoA isomerase: fadB.
3-Oxopimeloyl-CoA <=> Glutaryl-CoA. 3-Oxopimeloyl-CoA + CoA <=> Glutaryl-CoA + Acetyl-CoA (R05586, EC 2.3.1.16). Catalysed by acetyl-CoA acyltransferase: fadA, fadI.
Xanthine <=> Urate. Xanthine + NAD+ + H2O <=> Urate + NADH + H+ (R02103, EC 1.17.1.4). Catalysed by xanthine dehydrogenase large subunit: xdhB (RI845_17515).
5-Hydroxyisourate <=> 5-Hydroxy-2-oxo-4-ureido-2,5-dihydro-1H-imidazole-5-carboxylate. 5-Hydroxyisourate + H2O <=> 5-Hydroxy-2-oxo-4-ureido-2,5-dihydro-1H-imidazole-5-carboxylate (R06601, EC 3.5.2.17). Catalysed by 5-hydroxyisourate hydrolase: uraH (RI845_17490).
(S)-Allantoin <=> Allantoate. (S)-Allantoin + H2O <=> Allantoate (R02425, EC 3.5.2.5). Catalysed by allantoinase: allB (RI845_17505).
Allantoate <=> (S)-Ureidoglycolate + Urea. Allantoate + H2O <=> (S)-Ureidoglycolate + Urea (R02422, EC 3.5.3.4). Catalysed by allantoicase: alc (RI845_17500).
3'-Phosphoadenylyl sulfate <=> Adenylyl sulfate. 3'-Phosphoadenylyl sulfate + H2O <=> Adenylyl sulfate + Orthophosphate (R00508, EC 3.1.3.7). Catalysed by 3'(2'), 5'-bisphosphate nucleotidase: cysQ (RI845_02175).
O-Succinyl-L-homoserine + Hydrogen sulfide <=> L-Homocysteine + Succinate (R01288, EC 2.5.1.48). Catalysed by cystathionine gamma-synthase: metB (RI845_01215).
Thiosulfate <=> Sulfite. Thiosulfate + Cyanide ion <=> Sulfite + Thiocyanate (R01931, EC 2.8.1.1). Catalysed by thiosulfate sulfurtransferase: glpE (RI845_02000).
D-Glucose 1-phosphate <=> UDP-glucose. UTP + D-Glucose 1-phosphate <=> Diphosphate + UDP-glucose (R00289, EC 2.7.7.9). Catalysed by UTP--glucose-1-phosphate uridylyltransferase: galU (RI845_12905).
O-Phospho-L-serine <=> L-Serine. O-Phospho-L-serine + H2O <=> L-Serine + Orthophosphate (R00582, EC 3.1.3.3). Catalysed by phosphoserine phosphatase: serB (RI845_13775).
D-Fructose 1-phosphate <=> Glycerone phosphate. D-Fructose 1-phosphate <=> Glycerone phosphate + D-Glyceraldehyde (R02568, EC 4.1.2.13). Catalysed by fructose-bisphosphate aldolase, class II: fba.
D-Glucose 1-phosphate <=> alpha-D-Glucose 6-phosphate (R00959, EC 5.4.2.2). Catalysed by phosphoglucomutase: pgm (RI845_08560).
Butanal <=> Butanoyl-CoA. Butanal + CoA + NAD+ <=> Butanoyl-CoA + NADH + H+ (R01172, EC 1.2.1.10). Catalysed by acetaldehyde dehydrogenase: RI845_05120.
Butanoyl-CoA <=> Crotonoyl-CoA. Butanoyl-CoA + FAD <=> FADH2 + Crotonoyl-CoA (R01175, EC 1.3.8.1). Catalysed by butyryl-CoA dehydrogenase: RI845_12525.
Pyridoxamine <=> Pyridoxal. Pyridoxamine + H2O + Oxygen <=> Pyridoxal + Ammonia + Hydrogen peroxide (R01710, EC 1.4.3.5). Catalysed by pyridoxamine 5'-phosphate oxidase: pdxH (RI845_05950).
Pyridoxine <=> Pyridoxal. Pyridoxine + Oxygen <=> Pyridoxal + Hydrogen peroxide (R01711, EC 1.4.3.5). Catalysed by pyridoxamine 5'-phosphate oxidase: pdxH.
L-Homoserine <=> O-Phospho-L-homoserine. ATP + L-Homoserine <=> ADP + O-Phospho-L-homoserine (R01771, EC 2.7.1.39). Catalysed by homoserine kinase: thrB (RI845_15205).
O-Phospho-L-homoserine <=> L-Threonine. O-Phospho-L-homoserine + H2O <=> L-Threonine + Orthophosphate (R01466, EC 4.2.3.1). Catalysed by threonine synthase: thrC (RI845_15200).
L-Threonine <=> Glycine. L-Threonine <=> Glycine + Acetaldehyde (R00751, EC 4.1.2.48). Catalysed by threonine aldolase: ltaE (RI845_08175).
L-Homoserine <=> L-Aspartate 4-semialdehyde. L-Homoserine + NAD+ <=> L-Aspartate 4-semialdehyde + NADH + H+ (R01773, EC 1.1.1.3). Catalysed by bifunctional aspartokinase / homoserine dehydrogenase 1: thrA; bifunctional aspartokinase / homoserine dehydrogenase 2: metL.
L-Homoserine <=> L-Aspartate 4-semialdehyde. L-Homoserine + NADP+ <=> L-Aspartate 4-semialdehyde + NADPH + H+ (R01775, EC 1.1.1.3). Catalysed by bifunctional aspartokinase / homoserine dehydrogenase 1: thrA; bifunctional aspartokinase / homoserine dehydrogenase 2: metL.
L-Homoserine <=> O-Succinyl-L-homoserine. Succinyl-CoA + L-Homoserine <=> CoA + O-Succinyl-L-homoserine (R01777, EC 2.3.1.46). Catalysed by homoserine O-succinyltransferase/O-acetyltransferase: metA (RI845_04630).
(S)-Lactaldehyde <=> (S)-Lactate. (S)-Lactaldehyde + NAD+ + H2O <=> (S)-Lactate + NADH + H+ (R01446, EC 1.2.1.22). Catalysed by lactaldehyde dehydrogenase / glycolaldehyde dehydrogenase: aldA.
N-Succinyl-LL-2,6-diaminoheptanedioate <=> LL-2,6-Diaminoheptanedioate. N-Succinyl-LL-2,6-diaminoheptanedioate + H2O <=> Succinate + LL-2,6-Diaminoheptanedioate (R02734, EC 3.5.1.18). Catalysed by succinyl-diaminopimelate desuccinylase: dapE (RI845_11555).
LL-2,6-Diaminoheptanedioate <=> meso-2,6-Diaminoheptanedioate (R02735, EC 5.1.1.7). Catalysed by diaminopimelate epimerase: dapF (RI845_01890).
3-Hydroxy-3-(4-methylpent-3-en-1-yl)glutaryl-CoA <=> 7-Methyl-3-oxo-6-octenoyl-CoA. 3-Hydroxy-3-(4-methylpent-3-en-1-yl)glutaryl-CoA <=> 7-Methyl-3-oxo-6-octenoyl-CoA + Acetate (R08090, EC 4.1.3.4). Catalysed by hydroxymethylglutaryl-CoA lyase: RI845_06965.
7-Methyl-3-oxo-6-octenoyl-CoA <=> 5-Methylhex-4-enoyl-CoA + Acetyl-CoA. 7-Methyl-3-oxo-6-octenoyl-CoA + CoA <=> 5-Methylhex-4-enoyl-CoA + Acetyl-CoA (R08091, EC 2.3.1.16). Catalysed by acetyl-CoA acyltransferase: fadA, fadI.
(2E)-5-Methylhexa-2,4-dienoyl-CoA <=> 3-Hydroxy-5-methylhex-4-enoyl-CoA. (2E)-5-Methylhexa-2,4-dienoyl-CoA + H2O <=> 3-Hydroxy-5-methylhex-4-enoyl-CoA (R08093, EC 4.2.1.17). Catalysed by 3-hydroxyacyl-CoA dehydrogenase / enoyl-CoA hydratase / 3-hydroxybutyryl-CoA epimerase: fadJ; 3-hydroxyacyl-CoA dehydrogenase / enoyl-CoA hydratase / 3-hydroxybutyryl-CoA epimerase / enoyl-CoA isomerase: fadB.
3-Hydroxy-5-methylhex-4-enoyl-CoA <=> 5-Methyl-3-oxo-4-hexenoyl-CoA. 3-Hydroxy-5-methylhex-4-enoyl-CoA + NAD+ <=> 5-Methyl-3-oxo-4-hexenoyl-CoA + NADH + H+ (R08094, EC 1.1.1.35). Catalysed by 3-hydroxyacyl-CoA dehydrogenase / enoyl-CoA hydratase / 3-hydroxybutyryl-CoA epimerase: fadJ; 3-hydroxyacyl-CoA dehydrogenase / enoyl-CoA hydratase / 3-hydroxybutyryl-CoA epimerase / enoyl-CoA isomerase: fadB.
5-Methyl-3-oxo-4-hexenoyl-CoA <=> 3-Methylcrotonyl-CoA. 5-Methyl-3-oxo-4-hexenoyl-CoA + CoA <=> 3-Methylcrotonyl-CoA + Acetyl-CoA (R08095, EC 2.3.1.16). Catalysed by acetyl-CoA acyltransferase: fadA, fadI.
O-Phospho-L-serine <=> 3-Phosphonooxypyruvate. O-Phospho-L-serine + 2-Oxoglutarate <=> 3-Phosphonooxypyruvate + L-Glutamate (R04173, EC 2.6.1.52). Catalysed by phosphoserine aminotransferase: serC (RI845_07670).
2,3,4,5-Tetrahydrodipicolinate <=> (2S,4S)-4-Hydroxy-2,3,4,5-tetrahydrodipicolinate. 2,3,4,5-Tetrahydrodipicolinate + NAD+ + H2O <=> (2S,4S)-4-Hydroxy-2,3,4,5-tetrahydrodipicolinate + NADH + H+ (R04198, EC 1.17.1.8). Catalysed by 4-hydroxy-tetrahydrodipicolinate reductase: dapB (RI845_07210).
2,3,4,5-Tetrahydrodipicolinate <=> (2S,4S)-4-Hydroxy-2,3,4,5-tetrahydrodipicolinate. 2,3,4,5-Tetrahydrodipicolinate + NADP+ + H2O <=> (2S,4S)-4-Hydroxy-2,3,4,5-tetrahydrodipicolinate + NADPH + H+ (R04199, EC 1.17.1.8). Catalysed by 4-hydroxy-tetrahydrodipicolinate reductase: dapB.
2,3,4,5-Tetrahydrodipicolinate <=> N-Succinyl-2-L-amino-6-oxoheptanedioate. Succinyl-CoA + 2,3,4,5-Tetrahydrodipicolinate + H2O <=> CoA + N-Succinyl-2-L-amino-6-oxoheptanedioate (R04365, EC 2.3.1.117). Catalysed by 2,3,4,5-tetrahydropyridine-2,6-dicarboxylate N-succinyltransferase: dapD (RI845_11990).
Chloroacetaldehyde <=> Chloroacetic acid. Chloroacetaldehyde + NAD+ + H2O <=> Chloroacetic acid + NADH + H+ (R05286, EC 1.2.1.3). Catalysed by aldehyde dehydrogenase (NAD+): RI845_13055.
trans-3-Chloroallyl aldehyde <=> trans-3-Chloroacrylic acid. trans-3-Chloroallyl aldehyde + H2O <=> trans-3-Chloroacrylic acid + 2 H+ (R05237, EC 1.2.1.3). Catalysed by aldehyde dehydrogenase (NAD+): RI845_13055.
cis-3-Chloroallyl aldehyde <=> cis-3-Chloroacrylic acid. cis-3-Chloroallyl aldehyde + H2O <=> cis-3-Chloroacrylic acid + 2 H+ (R05238, EC 1.2.1.3). Catalysed by aldehyde dehydrogenase (NAD+): RI845_13055.
Benzoylacetyl-CoA <=> Benzoyl-CoA. Benzoylacetyl-CoA + CoA <=> Benzoyl-CoA + Acetyl-CoA (R05506, EC 2.3.1.16). Catalysed by acetyl-CoA acyltransferase: fadA, fadI.
3,24-Dioxocholest-4-en-26-oyl-CoA <=> 3-Oxochol-4-en-24-oyl-CoA. 3,24-Dioxocholest-4-en-26-oyl-CoA + CoA <=> 3-Oxochol-4-en-24-oyl-CoA + Propanoyl-CoA (R13467, EC 2.3.1.16). Catalysed by acetyl-CoA acyltransferase: fadA, fadI.
3,22-Dioxochol-4-en-24-oyl-CoA <=> 3-Oxopregnene-20-carboxyl-CoA. 3,22-Dioxochol-4-en-24-oyl-CoA + CoA <=> 3-Oxopregnene-20-carboxyl-CoA + Acetyl-CoA (R13471, EC 2.3.1.16). Catalysed by acetyl-CoA acyltransferase: fadA, fadI.
3-[(3aS,4S,5R,7aS)-5-Hydroxy-7a-methyl-1-oxooctahydro-1H-inden-4-yl]-3-oxopropanoyl-CoA <=> (3aS,4S,5R,7aS)-5-Hydroxy-7a-methyl-1-oxooctahydro-1H-indene-4-carboxyl-CoA + Acetyl-CoA. 3-[(3aS,4S,5R,7aS)-5-Hydroxy-7a-methyl-1-oxooctahydro-1H-inden-4-yl]-3-oxopropanoyl-CoA + CoA <=> (3aS,4S,5R,7aS)-5-Hydroxy-7a-methyl-1-oxooctahydro-1H-indene-4-carboxyl-CoA + Acetyl-CoA (R13479, EC 2.3.1.16). Catalysed by acetyl-CoA acyltransferase: fadA, fadI.
9-Carboxy-6-methyl-3,7-dioxononanoyl-CoA <=> 7-Carboxy-4-methyl-5-oxoheptanoyl-CoA. 9-Carboxy-6-methyl-3,7-dioxononanoyl-CoA + CoA <=> 7-Carboxy-4-methyl-5-oxoheptanoyl-CoA + Acetyl-CoA (R13483, EC 2.3.1.16). Catalysed by acetyl-CoA acyltransferase: fadA, fadI.

Other genes on the map:
torC (RI845_03650): trimethylamine-N-oxide reductase (cytochrome c), cytochrome c-type subunit TorC [K03532]
RI845_12310: 2Fe-2S iron-sulfur cluster-binding protein [K04755]

Name of this pathway: Microbial metabolism in diverse environments - Thalassotalea nanhaiensis
KEGG pathway tnn01120
Class: Pathway map

Modules complete in this genome:
Pentose phosphate pathway (Pentose phosphate cycle) (M00004)
Pentose phosphate pathway, oxidative phase, glucose-6P => ribulose-5P (M00006)
Pentose phosphate pathway, non-oxidative phase, fructose-6P => ribose-5P (M00007)
Entner-Doudoroff pathway, glucose-6P => glyceraldehyde-3P + pyruvate (M00008)
Assimilatory sulfate reduction, sulfate => H2S (M00176)
Denitrification, nitrate => nitrogen (M00529)
Dissimilatory nitrate reduction, nitrate => ammonia (M00530)
Phosphate acetyltransferase-acetate kinase pathway, acetyl-CoA => acetate (M00579)
Methylcitrate cycle (M00982)
